One subsystem of rc_C_griseus (natJimenez/eukaryo_methods), a genome-scale metabolic model of an organism or community that the file does not name: 12 reactions and 25 genes.
The model file names no subsystems; reactions are grouped by the subsystem or pathway that their identifiers have in BiGG, VMH, KEGG or MetaCyc, so a group may be only a fragment of its pathway.

reaction | equation | compartment | EC | gene rule | PMID
glyoxalase I | (R)-S-lactoylglutathione ⇌ glutathione + methylglyoxal | system | 4.4.1.5 | EGW02902.1 | -
methylglyoxal reductase (NADH-dependent) | (R)-lactaldehyde + NAD+ ⇌ methylglyoxal + NADH + H+ | system | 1.1.1.78 | EGW00407.1 or EGW00864.1 or EGV92189.1 | -
hydroxyacylglutathione hydrolase;S-lactoylglutathione hydrolase;glyoxalase II (cytoplasmic) | (R)-S-lactoylglutathione + H2O → (R)-lactate + glutathione + H+ | system | 3.1.2.6 | EGW04385.1 or EGW04432.1 or EGW09736.1 or EGW12863.1 | -
D-lactate dehydrogenase (cytochrome) | 2 Cytochromes-C-Oxidized + (R)-lactate → 2 Cytochromes-C-Reduced + 2 H+ + pyruvate | system | 1.1.2.4 | EGW12987.1 | -
NTP:pyruvate O2-phosphotransferase | Nucleoside triphosphate + pyruvate ⇌ NDP + phosphoenolpyruvate | system | 2.7.1.40 | EGW04525.1 or EGV98077.1 or EGW09814.1 or EGW15125.1 or EGV94698.1 | -
Acetyl phosphate phosphohydrolase | acetyl phosphate + H2O ⇌ acetate + phosphoric acid | system | 3.6.1.7 | EGW02791.1 | -
ATP:acetate adenylyltransferase | acetate + ATP ⇌ acetyl AMP + diphosphate | system | 6.2.1.1 | EGW06876.1 or EGW02764.1 | -
acetyl adenylate:CoA acetyltransferase | acetyl AMP + CoA ⇌ acetyl-CoA + AMP | system | 6.2.1.1 | EGW06876.1 or EGW02764.1 | -
malate synthase A;Malate synthase G GlcB;malate synthase G | acetyl-CoA + glyoxylate + H2O → CoA + (S)-malate + H+ | system | 2.3.3.9 | EGW09364.1 | -
malic enzyme (NAD);NAD+-dependent malate dehydrogenase;malate dehydrogenase, NAD-requiring | (S)-malate + NAD+ → CO2 + NADH + pyruvate | system | 1.1.1.38 | EGV94514.1 or EGV96056.1 or EGV98994.1 or EGW05907.1 or EGW09972.1 | -
malate dehydrogenase (oxaloacetate-decarboxylating) (NADP+) | (S)-malate + NADP+ → CO2 + NADPH + pyruvate | system | 1.1.1.40 | EGV98994.1 or EGW05907.1 or EGV94514.1 | -
acetyl-CoA deacylase | acetyl-CoA + H2O → acetate + CoA + H+ | system | 3.1.2.1 | EGW07703.1 or EGV91728.1 | -

Subsystem: Pyruvate metabolism